Pathway: Metabolic pathways - Stappia indica (part 8 of 9)
KEGG pathway siw01100
Organism: Stappia indica (Prokaryotes > Bacteria > Alphaproteobacteria > Stappia)
The steps and any description are KEGG's general ones. This genome's genes are matched to them by orthology.

## Further reactions
* UDP-glucose <=> alpha,alpha'-Trehalose 6-phosphate. UDP-glucose + alpha-D-Glucose 6-phosphate <=> UDP + alpha,alpha'-Trehalose 6-phosphate (R02737, EC 2.4.1.15). Catalysed by trehalose 6-phosphate synthase: GH266_08965, GH266_10825.
* alpha,alpha'-Trehalose 6-phosphate <=> alpha,alpha-Trehalose. alpha,alpha'-Trehalose 6-phosphate + H2O <=> alpha,alpha-Trehalose + Orthophosphate (R02778, EC 3.1.3.12). Catalysed by trehalose 6-phosphate phosphatase: otsB (GH266_10835).
* Cellulose <=> Cellodextrin. Cellulose + H2O <=> Cellulose + Cellodextrin (R11307, EC 3.2.1.4). Catalysed by endoglucanase: GH266_16435.
* Cellodextrin <=> Cellobiose (R11308, EC 3.2.1.4). Catalysed by endoglucanase: GH266_16435.
* D-Glucuronolactone <=> D-Glucarate. D-Glucuronolactone + NAD+ + 2 H2O <=> D-Glucarate + NADH + H+ (R02957, EC 1.2.1.3). Catalysed by aldehyde dehydrogenase (NAD+): GH266_08445, GH266_14675.
* 5-Dehydro-4-deoxy-D-glucarate <=> 2,5-Dioxopentanoate. 5-Dehydro-4-deoxy-D-glucarate <=> 2,5-Dioxopentanoate + H2O + CO2 (R02279, EC 4.2.1.41). Catalysed by 5-dehydro-4-deoxyglucarate dehydratase: kdgD (GH266_14290).
* O-Succinyl-L-homoserine <=> 2-Oxobutanoate. O-Succinyl-L-homoserine + H2O <=> 2-Oxobutanoate + Succinate + Ammonia (R00999, EC 2.5.1.48). Catalysed by cystathionine gamma-synthase: GH266_00105.
* O-Succinyl-L-homoserine <=> L-Homocysteine. O-Succinyl-L-homoserine + Hydrogen sulfide <=> L-Homocysteine + Succinate (R01288, EC 2.5.1.48, 2.5.1.-). Catalysed by cystathionine gamma-synthase: GH266_00105; O-succinylhomoserine sulfhydrylase: GH266_19090.
* Indole-3-acetaldehyde <=> Indole-3-acetate. Indole-3-acetaldehyde + NAD+ + H2O <=> Indole-3-acetate + NADH + H+ (R02678, EC 1.2.1.3). Catalysed by aldehyde dehydrogenase (NAD+): GH266_08445, GH266_14675.
* (Indol-3-yl)acetamide <=> Indole-3-acetate. (Indol-3-yl)acetamide + H2O <=> Indole-3-acetate + Ammonia (R03096, EC 3.5.1.4). Catalysed by amidase: GH266_18055.
* (Indol-3-yl)acetamide <=> 3-Indoleacetonitrile. (Indol-3-yl)acetamide <=> 3-Indoleacetonitrile + H2O (R04020, EC 4.2.1.84). Catalysed by nitrile hydratase subunit alpha: nthA (GH266_10585); nitrile hydratase subunit beta: nthB (GH266_10590).
* Phenylacetyl-CoA <=> Phenylacetic acid. Phenylacetyl-CoA + H2O <=> Phenylacetic acid + CoA (R09840, EC 3.1.2.-). Catalysed by acyl-CoA thioesterase: paaI (GH266_22700).
* L-Formylkynurenine <=> Formylanthranilate. L-Formylkynurenine + H2O <=> Formylanthranilate + L-Alanine (R03936, EC 3.7.1.3). Catalysed by kynureninase: kynU.
* Formylanthranilate <=> Anthranilate. Formylanthranilate + H2O <=> Formate + Anthranilate (R00988, EC 3.5.1.9). Catalysed by arylformamidase: GH266_20175, GH266_21460; arylformamidase: kynB.
* Anthranilate <=> L-Kynurenine. L-Kynurenine + H2O <=> Anthranilate + L-Alanine (R00987, EC 3.7.1.3). Catalysed by kynureninase: kynU.
* 3-Hydroxyanthranilate <=> Cinnavalininate. 2 3-Hydroxyanthranilate + 4 Oxygen <=> Cinnavalininate + 2 Superoxide + 2 Hydrogen peroxide + 2 H+ (R02670, EC 1.11.1.21). Catalysed by catalase-peroxidase: katG.
* Nicotinate D-ribonucleotide <=> Deamino-NAD+. Deamino-NAD+ + H2O <=> AMP + Nicotinate D-ribonucleotide (R03004, EC 3.6.1.22, 3.6.1.9). Catalysed by NAD+ diphosphatase: nudC (GH266_15370); nucleoside triphosphate diphosphatase: mazG.
* Nicotinate D-ribonucleotide <=> Nicotinate D-ribonucleoside. Nicotinate D-ribonucleotide + H2O <=> Nicotinate D-ribonucleoside + Orthophosphate (R03346, EC 3.1.3.5). Catalysed by 5'/3'-nucleotidase: surE; 5'-nucleotidase / UDP-sugar diphosphatase: GH266_20030.
* Nicotinate D-ribonucleoside <=> Nicotinate. Nicotinate D-ribonucleoside + Orthophosphate <=> Nicotinate + alpha-D-Ribose 1-phosphate + H+ (R02295, EC 2.4.2.1). Catalysed by purine-nucleoside phosphorylase: GH266_16900.
* NAD+ <=> NADP+. ATP + NAD+ <=> ADP + NADP+ (R00104, EC 2.7.1.23). Catalysed by NAD+ kinase: GH266_05215.
* NAD+ <=> NADP+. NADPH + NAD+ + H+ <=> NADP+ + NADH + H+ (R13176, EC 7.1.1.1). Catalysed by proton-translocating NAD(P)+ transhydrogenase subunit alpha: GH266_10310, GH266_10315; proton-translocating NAD(P)+ transhydrogenase subunit beta: GH266_10320.
* dGDP <=> dGTP. dGTP + Pyruvate <=> dGDP + Phosphoenolpyruvate (R01858, EC 2.7.1.40). Catalysed by pyruvate kinase: pyk.
* dGDP <=> dGMP. ATP + dGMP <=> ADP + dGDP (R02090, EC 2.7.4.8). Catalysed by guanylate kinase: GH266_03025.
* dCDP <=> dCMP. ATP + dCMP <=> ADP + dCDP (R01665, EC 2.7.4.25). Catalysed by CMP/dCMP kinase: GH266_15765.
* 4-Methyl-2-oxopentanoate <=> L-Leucine. L-Leucine + H2O + NAD+ <=> 4-Methyl-2-oxopentanoate + Ammonia + NADH + H+ (R01088, EC 1.4.1.9). Catalysed by leucine dehydrogenase: GH266_10615.
* Links Enzyme N6-(lipoyl)lysine + 4-Methyl-2-oxopentanoate and [Dihydrolipoyllysine-residue (2-methylpropanoyl)transferase] S-(3-methylbutanoyl)dihydrolipoyllysine. 4-Methyl-2-oxopentanoate + Enzyme N6-(lipoyl)lysine <=> [Dihydrolipoyllysine-residue (2-methylpropanoyl)transferase] S-(3-methylbutanoyl)dihydrolipoyllysine + CO2 (R01702, EC 1.2.4.4). Catalysed by 2-oxoisovalerate dehydrogenase E1 component subunit alpha: GH266_23060; 2-oxoisovalerate dehydrogenase E1 component subunit beta: GH266_23055; 2-oxoisovalerate dehydrogenase E1 component: GH266_15850.
* L-Alanine <=> Pyruvate. L-Alanine + NAD+ + H2O <=> Pyruvate + Ammonia + NADH + H+ (R00396, EC 1.4.1.1). Catalysed by alanine dehydrogenase: ald (GH266_06380).
* L-Alanine <=> D-Alanine (R00401, EC 5.1.1.1). Catalysed by alanine racemase: alr (GH266_02385).
* 2,3-Dihydroxytoluene <=> 2-Hydroxy-6-keto-2,4-heptadienoate. 2,3-Dihydroxytoluene + Oxygen <=> 2-Hydroxy-6-keto-2,4-heptadienoate (R04089, EC 1.13.11.2). Catalysed by catechol 2,3-dioxygenase: GH266_22135.
* Formate <=> CO2. Formate + NAD+ <=> H+ + CO2 + NADH (R00519, EC 1.17.1.9). Catalysed by formate dehydrogenase major subunit: GH266_00170, GH266_09150; formate dehydrogenase iron-sulfur subunit: GH266_00175, GH266_09155; formate dehydrogenase subunit delta: GH266_09140; formate dehydrogenase subunit gamma: GH266_00185, GH266_09160.
* 4-Guanidinobutanamide <=> 4-Guanidinobutanoate. 4-Guanidinobutanamide + H2O <=> 4-Guanidinobutanoate + Ammonia (R03180, EC 3.5.1.4). Catalysed by amidase: GH266_18055.
* D-Arginine <=> 5-Guanidino-2-oxopentanoate. D-Arginine + 2-Oxo acid <=> 5-Guanidino-2-oxopentanoate + D-Amino acid (R02924, EC 2.6.1.21). Catalysed by D-alanine transaminase: GH266_01405.
* L-Arginine <=> Octopine. Octopine + H2O + Acceptor <=> L-Arginine + Pyruvate + Reduced acceptor (R12707). Catalysed by octopine oxidase subunit A: GH266_03980; octopine oxidase subunit B: GH266_03990.
* Indole <=> L-Tryptophan. L-Serine + Indole <=> L-Tryptophan + H2O (R00674, EC 4.2.1.20). Catalysed by tryptophan synthase alpha chain: GH266_13635; tryptophan synthase beta chain: trpB.
* 3-Dehydroshikimate <=> Shikimate. Shikimate + NAD+ <=> 3-Dehydroshikimate + NADH + H+ (R06847, EC 1.1.1.24). Catalysed by quinate/shikimate dehydrogenase (NAD+): GH266_20435.
* Pyridoxal phosphate <=> Pyridoxamine phosphate. Pyridoxamine phosphate + H2O + Oxygen <=> Pyridoxal phosphate + Ammonia + Hydrogen peroxide (R00277, EC 1.4.3.5). Catalysed by pyridoxamine 5'-phosphate oxidase: GH266_00795, pdxH.
* Pyridoxamine phosphate <=> Pyridoxamine. ATP + Pyridoxamine <=> ADP + Pyridoxamine phosphate (R02493, EC 2.7.1.35). Catalysed by pyridoxine kinase: GH266_11425, GH266_14150.
* D-Glucono-1,5-lactone <=> beta-D-Glucose. beta-D-Glucose + NAD+ <=> D-Glucono-1,5-lactone + NADH + H+ (R01520, EC 1.1.1.47). Catalysed by glucose 1-dehydrogenase: GH266_10210.
* D-Glucono-1,5-lactone <=> beta-D-Glucose. beta-D-Glucose + NADP+ <=> D-Glucono-1,5-lactone + NADPH + H+ (R01521, EC 1.1.1.47). Catalysed by glucose 1-dehydrogenase: GH266_10210.
* 2-Dehydro-3-deoxy-D-gluconate <=> (4S)-4,6-Dihydroxy-2,5-dioxohexanoate. 2-Dehydro-3-deoxy-D-gluconate + NAD+ <=> (4S)-4,6-Dihydroxy-2,5-dioxohexanoate + NADH + H+ (R01542, EC 1.1.1.127). Catalysed by 2-dehydro-3-deoxy-D-gluconate 5-dehydrogenase: kduD (GH266_08315).
* O-Phospho-L-serine <=> L-Cysteine. O-Phospho-L-serine + Hydrogen sulfide <=> L-Cysteine + Orthophosphate (R07274, EC 2.5.1.47). Catalysed by cysteine synthase: cysK, GH266_22035.
* Thiamine <=> 5-(2-Hydroxyethyl)-4-methylthiazole + 4-Amino-5-hydroxymethyl-2-methylpyrimidine. Thiamine + H2O <=> 4-Amino-5-hydroxymethyl-2-methylpyrimidine + 5-(2-Hydroxyethyl)-4-methylthiazole + H+ (R02133, EC 3.5.99.2). Catalysed by thiaminase (transcriptional activator TenA): GH266_17485.
* 4-Amino-5-aminomethyl-2-methylpyrimidine <=> 4-Amino-5-hydroxymethyl-2-methylpyrimidine. 4-Amino-5-aminomethyl-2-methylpyrimidine + H2O <=> 4-Amino-5-hydroxymethyl-2-methylpyrimidine + Ammonia (R09993, EC 3.5.99.2). Catalysed by thiaminase (transcriptional activator TenA): GH266_17485.
* Tryptamine <=> Indole-3-acetaldehyde. Tryptamine + H2O + Oxygen <=> Indole-3-acetaldehyde + Ammonia + Hydrogen peroxide (R02173, EC 1.4.3.4). Catalysed by monoamine oxidase: GH266_06465.
* Thymine <=> Thymidine. Thymidine + Orthophosphate <=> Thymine + 2-Deoxy-D-ribose 1-phosphate (R01570, EC 2.4.2.4). Catalysed by thymidine phosphorylase: deoA (GH266_16910).
* Thymidine <=> dTMP. ATP + Thymidine <=> ADP + dTMP (R01567, EC 2.7.1.21). Catalysed by thymidine kinase: GH266_07425.
* dTTP <=> dTMP. dTTP + H2O <=> dTMP + Diphosphate (R11323, EC 3.6.1.9, 3.6.1.-). Catalysed by nucleoside triphosphate diphosphatase: mazG; nucleoside triphosphate pyrophosphatase: GH266_13255, GH266_20010.
* Thymidine <=> dTMP. dTMP + H2O <=> Thymidine + Orthophosphate (R01569, EC 3.1.3.5, 3.1.3.89). Catalysed by 5'/3'-nucleotidase: surE; 5'-nucleotidase: GH266_18670; 5'-nucleotidase / UDP-sugar diphosphatase: GH266_20030.
* 3-Hydroxypimeloyl-CoA <=> 3-Oxopimeloyl-CoA. 3-Hydroxypimeloyl-CoA + NAD+ <=> 3-Oxopimeloyl-CoA + NADH + H+ (R05305, EC 1.1.1.35). Catalysed by 3-hydroxyacyl-CoA dehydrogenase / enoyl-CoA hydratase / 3-hydroxybutyryl-CoA epimerase: GH266_04200, GH266_19240; 3-hydroxyacyl-CoA dehydrogenase: GH266_09620.
* Biotin <=> Biotinyl-5'-AMP. ATP + Biotin <=> Diphosphate + Biotinyl-5'-AMP (R01074, EC 6.3.4.15). Catalysed by BirA family transcriptional regulator, biotin operon repressor / biotin---[acetyl-CoA-carboxylase] ligase: GH266_00210, GH266_01900.
* Biotinyl-5'-AMP <=> Holo-[carboxylase]. Biotinyl-5'-AMP + Apo-[carboxylase] <=> AMP + Holo-[carboxylase] (R05145, EC 6.3.4.15). Catalysed by BirA family transcriptional regulator, biotin operon repressor / biotin---[acetyl-CoA-carboxylase] ligase: GH266_00210, GH266_01900.
* (S)-Allantoin <=> (R)(-)-Allantoin (R03925, EC 5.1.99.3). Catalysed by allantoin racemase: GH266_14735.
* (S)-Ureidoglycolate <=> Urea. (S)-Ureidoglycolate <=> Glyoxylate + Urea (R00776, EC 4.3.2.3). Catalysed by ureidoglycolate lyase: GH266_16240.
* Urea <=> HCO3-. Urea + 2 H2O <=> HCO3- + 2 Ammonia (R13420, EC 3.5.1.5). Catalysed by urease subunit alpha: ureC (GH266_11820); urease subunit beta: GH266_11810; urease subunit gamma: GH266_11805.
* HCO3- <=> CO2. HCO3- + H+ <=> CO2 + H2O (R10092, EC 4.2.1.1). Catalysed by carbonic anhydrase: GH266_00775, GH266_13025.
* 4a-Hydroxytetrahydrobiopterin <=> Dihydrobiopterin. 4a-Hydroxytetrahydrobiopterin <=> Dihydrobiopterin + H2O (R04734, EC 4.2.1.96). Catalysed by 4a-hydroxytetrahydrobiopterin dehydratase: GH266_12960.
* Tetrahydrobiopterin <=> 7,8-Dihydrobiopterin. Tetrahydrobiopterin + NADP+ <=> 7,8-Dihydrobiopterin + NADPH + H+ (R11765, EC 1.5.1.3). Catalysed by dihydrofolate reductase: GH266_06440.
* Tyramine <=> 4-Hydroxyphenylacetaldehyde. Tyramine + H2O + Oxygen <=> 4-Hydroxyphenylacetaldehyde + Ammonia + Hydrogen peroxide (R02382, EC 1.4.3.21, 1.4.3.4). Catalysed by monoamine oxidase: GH266_06465; primary-amine oxidase: GH266_19445.
* (2R)-3-Sulfolactate <=> 3-Sulfopyruvate. (2R)-3-Sulfolactate + NADP+ <=> 3-Sulfopyruvate + NADPH + H+ (R07137, EC 1.1.1.338). Catalysed by (2R)-3-sulfolactate dehydrogenase (NADP+): GH266_22245.
* 1,3-Diaminopropane <=> 3-Aminopropanal. 1,3-Diaminopropane + Oxygen + H2O <=> 3-Aminopropanal + Ammonia + Hydrogen peroxide (R03139, EC 1.4.3.21). Catalysed by primary-amine oxidase: GH266_19445.
* Reduced FMN <=> Dimethylbenzimidazole. Reduced FMN + Oxygen <=> Dimethylbenzimidazole + D-Erythrose 4-phosphate + H2O (R09083, EC 1.13.11.79). Catalysed by 5,6-dimethylbenzimidazole synthase: bluB (GH266_07600).
* Reduced FMN <=> Prenylated FMNH2. Dimethylallyl phosphate + Reduced FMN <=> Prenylated FMNH2 + Orthophosphate (R11225, EC 2.5.1.129). Catalysed by flavin prenyltransferase: GH266_22510.
* S-(Hydroxymethyl)glutathione <=> S-Formylglutathione. S-(Hydroxymethyl)glutathione + NAD+ <=> S-Formylglutathione + NADH + H+ (R06983, EC 1.1.1.284). Catalysed by S-(hydroxymethyl)glutathione dehydrogenase / alcohol dehydrogenase: GH266_06445.
* S-Formylglutathione <=> Formate. S-Formylglutathione + H2O <=> Formate + Glutathione (R00527, EC 3.1.2.12). Catalysed by S-formylglutathione hydrolase: fghA (GH266_06460).
* N-Methyl-L-glutamate <=> Formaldehyde. N-Methyl-L-glutamate + Acceptor + H2O <=> L-Glutamate + Formaldehyde + Reduced acceptor (R00609, EC 1.5.99.5). Catalysed by methylglutamate dehydrogenase subunit A: GH266_21810; methylglutamate dehydrogenase subunit B: GH266_21815; methylglutamate dehydrogenase subunit C: GH266_21820; methylglutamate dehydrogenase subunit D: GH266_21825.
* Molybdoenzyme molybdenum cofactor <=> Guanylyl molybdenum cofactor. Molybdoenzyme molybdenum cofactor + GTP <=> Guanylyl molybdenum cofactor + Diphosphate (R11581, EC 2.7.7.77). Catalysed by molybdenum cofactor guanylyltransferase: mobA (GH266_00135).
* Molybdoenzyme molybdenum cofactor <=> Cytidylyl molybdenum cofactor. Molybdoenzyme molybdenum cofactor + CTP <=> Cytidylyl molybdenum cofactor + Diphosphate (R11582, EC 2.7.7.76). Catalysed by molybdenum cofactor cytidylyltransferase: GH266_15620.
* Ureidoacrylate <=> Aminoacrylate. Ureidoacrylate + H2O <=> Aminoacrylate + Carbamate (R09980, EC 3.5.1.110). Catalysed by ureidoacrylate peracid hydrolase: GH266_04490.
* Dopamine <=> 3,4-Dihydroxyphenylacetaldehyde. Dopamine + H2O + Oxygen <=> 3,4-Dihydroxyphenylacetaldehyde + Ammonia + Hydrogen peroxide (R04300, EC 1.4.3.21, 1.4.3.4). Catalysed by monoamine oxidase: GH266_06465; primary-amine oxidase: GH266_19445.
* 3-Methoxytyramine <=> 3-Methoxy-4-hydroxyphenylacetaldehyde. 3-Methoxytyramine + H2O + Oxygen <=> 3-Methoxy-4-hydroxyphenylacetaldehyde + Hydrogen peroxide + Ammonia (R04890, EC 1.4.3.4). Catalysed by monoamine oxidase: GH266_06465.
* 5-Oxoproline <=> L-Glutamate. ATP + 5-Oxoproline + 2 H2O <=> ADP + Orthophosphate + L-Glutamate (R00251, EC 3.5.2.9). Catalysed by 5-oxoprolinase (ATP-hydrolysing): GH266_06795.
* Propanoate <=> Propanoyl-CoA. ATP + Propanoate + CoA <=> AMP + Diphosphate + Propanoyl-CoA (R00925, EC 6.2.1.1, 6.2.1.17). Catalysed by acetyl-CoA synthetase: GH266_11580, acs, GH266_15360; propionyl-CoA synthetase: GH266_10215.
* Propanoate <=> Propanoyl phosphate. ATP + Propanoate <=> ADP + Propanoyl phosphate (R01353, EC 2.7.2.1). Catalysed by acetate kinase: GH266_05445.
* myo-Inositol 4-phosphate <=> myo-Inositol. myo-Inositol 4-phosphate + H2O <=> myo-Inositol + Orthophosphate (R01186, EC 3.1.3.25). Catalysed by myo-inositol-1(or 4)-monophosphatase: GH266_08370, GH266_10160, GH266_18290.
* Glycerone <=> Glycerone phosphate. Phosphoenolpyruvate + Glycerone <=> Pyruvate + Glycerone phosphate (R01012, EC 2.7.1.121). Catalysed by phosphoenolpyruvate---glycerone phosphotransferase subunit DhaK: dhaK (GH266_09560); phosphoenolpyruvate---glycerone phosphotransferase subunit DhaL: dhaL (GH266_09585); phosphoenolpyruvate---glycerone phosphotransferase subunit DhaM: dhaM (GH266_09580).
* Glycerone <=> Glycerol. Glycerol + NAD+ <=> Glycerone + NADH + H+ (R01034, EC 1.1.1.6). Catalysed by glycerol dehydrogenase: GH266_07015, GH266_14555.
* Agmatine <=> N-Carbamoylputrescine. Agmatine + H2O <=> N-Carbamoylputrescine + Ammonia (R01416, EC 3.5.3.12). Catalysed by agmatine deiminase: aguA (GH266_07735).
* 4-Aminobutyraldehyde <=> 4-Aminobutanoate. 4-Aminobutyraldehyde + NADP+ + H2O <=> 4-Aminobutanoate + NADPH + H+ (R01986, EC 1.2.1.3). Catalysed by aldehyde dehydrogenase (NAD+): GH266_08445, GH266_14675.
* 4-Aminobutyraldehyde <=> 4-Aminobutanoate. 4-Aminobutyraldehyde + NAD+ + H2O <=> 4-Aminobutanoate + NADH + H+ (R02549, EC 1.2.1.3). Catalysed by aldehyde dehydrogenase (NAD+): GH266_08445, GH266_14675.
* N-Methylputrescine <=> 1-Methylpyrrolinium. N-Methylputrescine + Oxygen + H+ <=> 1-Methylpyrrolinium + Hydrogen peroxide + Ammonia (R04027, EC 1.4.3.21). Catalysed by primary-amine oxidase: GH266_19445.
* Putrescine <=> 4-Aminobutyraldehyde. Putrescine + Pyruvate <=> 4-Aminobutyraldehyde + L-Alanine (R08714, EC 2.6.1.113). Catalysed by putrescine---pyruvate transaminase: GH266_14485, GH266_17770.
* 5-Hydroxy-N-formylkynurenine <=> 5-Hydroxykynurenine. 5-Hydroxy-N-formylkynurenine + H2O <=> 5-Hydroxykynurenine + Formate (R04911, EC 3.5.1.9). Catalysed by arylformamidase: GH266_20175, GH266_21460; arylformamidase: kynB.
* L-Noradrenaline <=> 3,4-Dihydroxymandelaldehyde. L-Noradrenaline + H2O + Oxygen <=> 3,4-Dihydroxymandelaldehyde + Ammonia + Hydrogen peroxide (R02532, EC 1.4.3.4). Catalysed by monoamine oxidase: GH266_06465.
* 3,4-Dihydroxymandelaldehyde <=> L-Adrenaline. L-Adrenaline + H2O + Oxygen <=> 3,4-Dihydroxymandelaldehyde + Methylamine + Hydrogen peroxide (R02919, EC 1.4.3.4). Catalysed by monoamine oxidase: GH266_06465.
* L-Metanephrine <=> 3-Methoxy-4-hydroxyphenylglycolaldehyde. L-Metanephrine + H2O + Oxygen <=> 3-Methoxy-4-hydroxyphenylglycolaldehyde + Hydrogen peroxide + Methylamine (R04894, EC 1.4.3.4). Catalysed by monoamine oxidase: GH266_06465.
* 3,4-Dihydroxymandelaldehyde <=> 3,4-Dihydroxyphenylethyleneglycol. 3,4-Dihydroxyphenylethyleneglycol + NAD+ <=> 3,4-Dihydroxymandelaldehyde + NADH + H+ (R04880, EC 1.1.1.1). Catalysed by alcohol dehydrogenase: GH266_08410; S-(hydroxymethyl)glutathione dehydrogenase / alcohol dehydrogenase: GH266_06445; alcohol dehydrogenase, propanol-preferring: GH266_22785.
* L-Normetanephrine <=> 3-Methoxy-4-hydroxyphenylglycolaldehyde. L-Normetanephrine + H2O + Oxygen <=> 3-Methoxy-4-hydroxyphenylglycolaldehyde + Ammonia + Hydrogen peroxide (R04893, EC 1.4.3.4). Catalysed by monoamine oxidase: GH266_06465.
* Creatinine <=> Creatine. Creatinine + H2O <=> Creatine (R01884, EC 3.5.2.10). Catalysed by creatinine amidohydrolase: GH266_10720.
* Creatinine <=> N-Methylhydantoin. Creatinine + H2O <=> N-Methylhydantoin + Ammonia (R02922, EC 3.5.4.21). Catalysed by cytosine/creatinine deaminase: GH266_10690, GH266_13780.
* N-Methylhydantoin <=> N-Carbamoylsarcosine. ATP + N-Methylhydantoin + 2 H2O <=> ADP + Orthophosphate + N-Carbamoylsarcosine (R03187, EC 3.5.2.14). Catalysed by N-methylhydantoinase A: GH266_02865, GH266_04485, GH266_14280; N-methylhydantoinase B: GH266_02860, GH266_04480, GH266_14275.
* L-Glutamate 5-semialdehyde <=> L-Glutamate. L-Glutamate 5-semialdehyde + NAD+ + H2O <=> L-Glutamate + NADH + H+ (R00245, EC 1.2.1.88). Catalysed by RHH-type transcriptional regulator, proline utilization regulon repressor / proline dehydrogenase / delta 1-pyrroline-5-carboxylate dehydrogenase: putA.
* 3'-Phosphoadenylyl sulfate <=> Adenylyl sulfate. 3'-Phosphoadenylyl sulfate + H2O <=> Adenylyl sulfate + Orthophosphate (R00508, EC 3.1.3.7). Catalysed by 3'(2'), 5'-bisphosphate nucleotidase: cysQ (GH266_22300).
* Galactitol <=> D-Tagatose. Galactitol + NAD+ <=> D-Tagatose + NADH + H+ (R02928, EC 1.1.1.16). Catalysed by galactitol 2-dehydrogenase / sorbitol dehydrogenase: GH266_22880.
* sn-Glycerol 3-phosphate <=> Glycerone phosphate. sn-Glycerol 3-phosphate + NAD+ <=> Glycerone phosphate + NADH + H+ (R00842, EC 1.1.1.94). Catalysed by glycerol-3-phosphate dehydrogenase (NAD(P)+): GH266_12125.
* sn-Glycerol 3-phosphate <=> Glycerone phosphate. sn-Glycerol 3-phosphate + NADP+ <=> Glycerone phosphate + NADPH + H+ (R00844, EC 1.1.1.94). Catalysed by glycerol-3-phosphate dehydrogenase (NAD(P)+): GH266_12125.
* sn-Glycerol 3-phosphate <=> Glycerol. ATP + Glycerol <=> ADP + sn-Glycerol 3-phosphate (R00847, EC 2.7.1.30). Catalysed by glycerol kinase: glpK (GH266_16740).
* sn-Glycerol 3-phosphate <=> Glycerone phosphate. sn-Glycerol 3-phosphate + FAD <=> Glycerone phosphate + FADH2 (R00848, EC 1.1.5.3). Catalysed by glycerol-3-phosphate dehydrogenase: GH266_14015.
* sn-Glycerol 3-phosphate <=> 1-Acyl-sn-glycerol 3-phosphate. Acyl phosphate + sn-Glycerol 3-phosphate <=> 1-Acyl-sn-glycerol 3-phosphate + Orthophosphate (R12241, EC 2.3.1.275). Catalysed by acyl phosphate:glycerol-3-phosphate acyltransferase: plsY (GH266_03520).
* Acylglycerone phosphate <=> O-Alkylglycerone phosphate. Acylglycerone phosphate + Long-chain alcohol <=> O-Alkylglycerone phosphate + Long-chain acid anion (R04311, EC 2.5.1.26). Catalysed by alkyldihydroxyacetonephosphate synthase: GH266_14525.
* N-Acetyl-D-glucosamine 6-phosphate <=> D-Glucosamine 6-phosphate. N-Acetyl-D-glucosamine 6-phosphate + H2O <=> D-Glucosamine 6-phosphate + Acetate (R02059, EC 3.5.1.25). Catalysed by N-acetylglucosamine-6-phosphate deacetylase: nagA (GH266_13805).
* 1-Aminocyclopropane-1-carboxylate <=> 2-Oxobutanoate. 1-Aminocyclopropane-1-carboxylate + H2O <=> 2-Oxobutanoate + Ammonia (R00997, EC 3.5.99.7). Catalysed by 1-aminocyclopropane-1-carboxylate deaminase: GH266_02655.
* Taurocholate <=> Cholic acid. Taurocholate + H2O <=> Cholic acid + Taurine (R02797, EC 3.5.1.24). Catalysed by choloylglycine hydrolase: GH266_09320.
* Glycocholate <=> Cholic acid. Glycocholate + H2O <=> Cholic acid + Glycine (R05835, EC 3.5.1.24). Catalysed by choloylglycine hydrolase: GH266_09320.
* 5-Dehydro-4-deoxy-D-glucuronate <=> (4S)-4,6-Dihydroxy-2,5-dioxohexanoate (R04383, EC 5.3.1.17). Catalysed by 4-deoxy-L-threo-5-hexosulose-uronate ketol-isomerase: kduI (GH266_08310).
* 4-Deoxy-L-threo-hex-4-enopyranuronate <=> 5-Dehydro-4-deoxy-D-glucuronate (R13196, EC 4.2.99.25). Catalysed by unsaturated pyranuronate lyase: GH266_08305.
* CDP-diacylglycerol <=> Phosphatidylglycerophosphate. CDP-diacylglycerol + sn-Glycerol 3-phosphate <=> CMP + Phosphatidylglycerophosphate (R01801, EC 2.7.8.5). Catalysed by CDP-diacylglycerol---glycerol-3-phosphate 3-phosphatidyltransferase: GH266_05855, pgsA (GH266_07440).
* Phosphatidylglycerophosphate <=> Phosphatidylglycerol. Phosphatidylglycerophosphate + H2O <=> Phosphatidylglycerol + Orthophosphate (R02029, EC 3.1.3.27). Catalysed by phosphatidylglycerophosphatase A: GH266_09675.
* CDP-diacylglycerol + Phosphatidylglycerol <=> Cardiolipin. Phosphatidylglycerol + CDP-diacylglycerol <=> Cardiolipin + CMP (R02030, EC 2.7.8.41). Catalysed by cardiolipin synthase (CMP-forming): pgsA.
* Cardiolipin <=> Phosphatidylglycerol. 2 Phosphatidylglycerol <=> Cardiolipin + Glycerol (R07390, EC 2.7.8.-). Catalysed by cardiolipin synthase A/B: cls (GH266_22030).
* D-Glucose 6-phosphate <=> D-Glucose. ATP + D-Glucose <=> ADP + D-Glucose 6-phosphate (R00299, EC 2.7.1.2). Catalysed by glucokinase: glk.
* D-Glucose 6-phosphate <=> D-Fructose 6-phosphate (R00771, EC 5.3.1.9). Catalysed by glucose-6-phosphate isomerase: GH266_06365.
* D-Glucose 6-phosphate <=> 1D-myo-Inositol 3-phosphate (R07324, EC 5.5.1.4). Catalysed by myo-inositol-1-phosphate synthase: GH266_09690.
* D-Ornithine <=> 5-Amino-2-oxopentanoic acid. D-Ornithine + 2-Oxo acid <=> 5-Amino-2-oxopentanoic acid + D-Amino acid (R02459, EC 2.6.1.21). Catalysed by D-alanine transaminase: GH266_01405.
* Glutathione <=> Cys-Gly. Glutathione + H2O <=> Cys-Gly + L-Glutamate (R00494, EC 3.4.19.13). Catalysed by gamma-glutamyltranspeptidase / glutathione hydrolase: GH266_07945, GH266_08555, ggt (GH266_12925), ggt (GH266_13085).
* Cys-Gly <=> Glycine + L-Cysteine. Cys-Gly + H2O <=> L-Cysteine + Glycine (R00899, EC 3.4.11.1, 3.4.11.2). Catalysed by leucyl aminopeptidase: GH266_02990, GH266_17035; aminopeptidase N: pepN (GH266_21455).
* Glutathione <=> (5-L-Glutamyl)-L-amino acid. Glutathione + L-Amino acid <=> Cys-Gly + (5-L-Glutamyl)-L-amino acid (R01262, EC 2.3.2.2). Catalysed by gamma-glutamyltranspeptidase / glutathione hydrolase: GH266_07945, GH266_08555, ggt.
* Glutathione <=> R-S-Glutathione. RX + Glutathione <=> Halide + R-S-Glutathione (R03522, EC 2.5.1.18). Catalysed by glutathione S-transferase: GH266_03685, GH266_03760, GH266_07395, GH266_11825, GH266_15950, gstA (GH266_21640).
* R-S-Glutathione <=> R-S-Cysteinylglycine. R-S-Glutathione + H2O <=> R-S-Cysteinylglycine + L-Glutamate (R03916, EC 2.3.2.2). Catalysed by gamma-glutamyltranspeptidase / glutathione hydrolase: GH266_07945, GH266_08555, ggt.
* R-S-Cysteinylglycine <=> S-Substituted L-cysteine. R-S-Cysteinylglycine + H2O <=> S-Substituted L-cysteine + Glycine (R04951, EC 3.4.11.1, 3.4.11.2). Catalysed by leucyl aminopeptidase: GH266_02990, GH266_17035; aminopeptidase N: pepN.
* Glutathione disulfide <=> Glutathione. 2 Glutathione + NADP+ <=> Glutathione disulfide + NADPH + H+ (R00115, EC 1.8.1.7). Catalysed by glutathione reductase (NADPH): gor (GH266_03455).
* Glutathione <=> 5-Oxoproline + Cys-Gly. Glutathione <=> Cys-Gly + 5-Oxoproline (R11861, EC 4.3.2.7). Catalysed by glutathione-specific gamma-glutamylcyclotransferase: GH266_11845.
* Glutathione disulfide <=> Glutathione. Hydrogen peroxide + 2 Glutathione <=> Glutathione disulfide + 2 H2O (R00274, EC 1.11.1.9). Catalysed by glutathione peroxidase: GH266_05455.
* Glutathione disulfide <=> Glutathione. 2 Glutathione + ROOH <=> Glutathione disulfide + H2O + ROH (R12578, EC 1.11.1.27). Catalysed by glutaredoxin/glutathione-dependent peroxiredoxin: GH266_18370.
* L-Fuculose 1-phosphate <=> Glycerone phosphate. L-Fuculose 1-phosphate <=> Glycerone phosphate + (S)-Lactaldehyde (R02262, EC 4.1.2.17). Catalysed by L-fuculose-phosphate aldolase: GH266_11210.
* Nitroalkane <=> Nitrite. Ethylnitronate + Oxygen + Reduced FMN <=> Acetaldehyde + Nitrite + FMN + H2O (R00025, EC 1.13.12.16). Catalysed by nitronate monooxygenase: GH266_04210.
* Peptide <=> L-Proline. Peptide + H2O <=> L-Proline + Peptide (R00135, EC 3.4.11.5). Catalysed by proline iminopeptidase: pip (GH266_19340).
* (R)-Malate <=> Pyruvate. (R)-Malate + NAD+ <=> Pyruvate + CO2 + NADH + H+ (R00215, EC 1.1.1.83). Catalysed by tartrate dehydrogenase/decarboxylase / D-malate dehydrogenase: GH266_14670.
* 4-Hydroxy-2-oxoglutarate <=> Glyoxylate. 4-Hydroxy-2-oxoglutarate <=> Pyruvate + Glyoxylate (R00470, EC 4.1.3.42). Catalysed by 2-dehydro-3-deoxyphosphogluconate aldolase / (4S)-4-hydroxy-2-oxoglutarate aldolase: eda.
* L-Asparagine <=> L-Aspartate. L-Asparagine + H2O <=> L-Aspartate + Ammonia (R00485, EC 3.5.1.1). Catalysed by L-asparaginase: GH266_14420; L-asparaginase / beta-aspartyl-peptidase: GH266_03650.
* L-Asparagine <=> L-Aspartate. ATP + L-Aspartate + L-Glutamine + H2O <=> AMP + Diphosphate + L-Asparagine + L-Glutamate (R00578, EC 6.3.5.4). Catalysed by asparagine synthase (glutamine-hydrolysing): asnB (GH266_01120), GH266_08180, asnB (GH266_11240), asnB (GH266_20510).
* ITP <=> IMP. ITP + H2O <=> IMP + Diphosphate (R00720, EC 3.6.1.66). Catalysed by XTP/dITP diphosphohydrolase: rdgB; nucleoside triphosphate diphosphatase: mazG.
* ITP <=> IDP. ATP + IDP <=> ADP + ITP (R00722, EC 2.7.4.6). Catalysed by nucleoside-diphosphate kinase: GH266_02335.
* Ethanol <=> Acetaldehyde. Ethanol + NAD+ <=> Acetaldehyde + NADH + H+ (R00754, EC 1.1.1.1). Catalysed by alcohol dehydrogenase: GH266_08410; S-(hydroxymethyl)glutathione dehydrogenase / alcohol dehydrogenase: GH266_06445; alcohol dehydrogenase, propanol-preferring: GH266_22785.
* Mannitol <=> D-Fructose. Mannitol + NAD+ <=> D-Fructose + NADH + H+ (R00868, EC 1.1.1.67). Catalysed by mannitol 2-dehydrogenase: GH266_22885.
* D-Sorbitol <=> D-Fructose. D-Sorbitol + NAD+ <=> D-Fructose + NADH + H+ (R00875, EC 1.1.1.-). Catalysed by galactitol 2-dehydrogenase / sorbitol dehydrogenase: GH266_22880.
* Dolichyl phosphate D-mannose <=> GDP-mannose + Dolichyl phosphate. GDP-mannose + Dolichyl phosphate <=> GDP + Dolichyl phosphate D-mannose (R01009, EC 2.4.1.83). Catalysed by dolichol-phosphate mannosyltransferase: GH266_18075.
* D-Ribose <=> D-Ribose 5-phosphate. ATP + D-Ribose <=> ADP + D-Ribose 5-phosphate (R01051, EC 2.7.1.15). Catalysed by ribokinase: GH266_16940.
* O-Acetyl-L-homoserine <=> L-Homocysteine. O-Acetyl-L-homoserine + Hydrogen sulfide <=> L-Homocysteine + Acetate (R01287, EC 2.5.1.49). Catalysed by O-acetylhomoserine (thiol)-lyase: GH266_00640.
* Acyl-[acyl-carrier protein] <=> trans-2,3-Dehydroacyl-[acyl-carrier protein]. Acyl-[acyl-carrier protein] + NADP+ <=> trans-2,3-Dehydroacyl-[acyl-carrier protein] + NADPH + H+ (R01404, EC 1.3.1.10). Catalysed by enoyl-[acyl-carrier protein] reductase I: fabI.
* 5-Methylcytosine <=> Thymine. 5-Methylcytosine + H2O <=> Thymine + Ammonia (R01411, EC 3.5.4.1). Catalysed by cytosine/creatinine deaminase: GH266_10690, GH266_13780.
* D-Xylose <=> D-Xylonolactone. D-Xylose + NAD+ <=> D-Xylonolactone + NADH + H+ (R01429, EC 1.1.1.175). Catalysed by D-xylose 1-dehydrogenase: GH266_16935.
